SRR9274845.asm1 (Gibbons-Lab/2021_microbiome_course_data), a genome-scale metabolic model of an organism or community that the file does not name: subsystems with one or two reactions
The model file names no subsystems; reactions are grouped by the subsystem or pathway that their identifiers have in BiGG, VMH, KEGG or MetaCyc, so a group may be only a fragment of its pathway.

- H+ + L-Lactaldehyde + NADPH ⇌ 1,3-Propanediol + NADP+ in the cytosol. 1,3-propanediol dehydrogenase, encoded by k141_91_73.
Subsystem: Alternate Carbon

- 2-Dehydropantoate ⇌ 3-Methyl-2-oxobutanoate + Formaldehyde in the cytosol. 2-dehydropantoate formaldehyde-lyase (3-methyl-2-oxobutanoate-forming) (EC 2.1.2.11, 4.1.2.12), encoded by k141_86_20.
- Beta-Alanine + ATP + (R)-Pantoate → AMP + H+ + (R)-Pantothenate + Diphosphate in the cytosol. Pantoate---beta-alanine ligase (EC 6.3.2.1), encoded by k141_128_57.
Subsystem: Pantothenate and CoA biosynthesis

- 2-Oxoglutarate + H+ + Isochorismate ⇌ 2-Succinyl-6-hydroxy-2,4-cyclohexadiene-1-carboxylate + CO2 + Pyruvate in the cytosol. 2 succinyl 6 hydroxy 2 4 cyclohexadiene 1 carboxylate synthase (EC 2.2.1.9, 2.5.1.64, 4.1.1.71, 4.1.3.-, 4.2.99.20), encoded by k141_77_160.
- All-trans-Heptaprenyl diphosphate + Isopentenyl diphosphate → All-trans-Octaprenyl diphosphate + Diphosphate in the cytosol. R05611, no gene assigned.
Subsystem: Ubiquinone and other terpenoid-quinone biosynthesis

- 4-Aminobutanal + H2O + NADP+ ⇌ 4-Aminobutanoate + 2 H+ + NADPH in the cytosol. 4-Aminobutyraldehyde:NAD+ oxidoreductase (EC 1.2.1.3), encoded by k141_112_206.
Subsystem: Urea cycle and metabolism of amino groups

- 4-Hydroxy-benzyl alcohol + NAD+ ⇌ 4-Hydroxybenzaldehyde + H+ + NADH in the cytosol. 4 hydroxy benzyl alcohol dehydrogenase, no gene assigned.
Subsystem: Cofactor and Prosthetic Group Biosynthesis, Thiamine Metabolism

- Acetoacetyl-CoA + H+ + NADPH ⇌ (R)-3-Hydroxybutyryl-CoA + NADP+ in the cytosol. Acetoacetyl CoA reductase (EC 1.1.1.36), encoded by k141_123_31.
Subsystem: PHB byosynthesis

- Alpha-L-Arabinan (3 subunits) + 2 H2O → 3 L-Arabinose in the extracellular space. Alpha-N-arabinofuranosidase, encoded by k141_10_66.
Subsystem: Pentose and glucuronate interconversions

- R Acetoin + CoA + NAD+ → Acetaldehyde + Acetyl-CoA + H+ + NADH in the cytosol. Acetoin dehydrogenase, encoded by k141_4_227.
Subsystem: Alternate Carbon, Butanediol Metabolism

- Adenosyl cobinamide + H2O ⇌ Adenosyl-cobyric acid + 1-Aminopropan-2-ol in the cytosol. MNXR85327 (EC 3.5.1.90), no gene assigned.
Subsystem: Vitamins & Cofactor Biosynthesis

- 2-Aminoethylphosphonate + Pyruvate → Phosphonoacetaldehyde + L-Alanine + H+ in the cytosol. 2 aminoethylphosphonate pyruvate transaminase (EC 2.6.1.37), encoded by k141_29_53.
- Phosphonoacetaldehyde + H2O → Acetaldehyde + Phosphate in the cytosol. Phosphonoacetaldehyde hydrolase (EC 3.11.1.1), encoded by k141_29_53 or k141_29_54.
Subsystem: aminophosphonate metabolism

- 2-Aminoethylphosphonate + Pyruvate ⇌ L-Alanine + Phosphonoacetaldehyde + H+ in the cytosol. 2 aminoethylphosphonate pyruvate transaminase, encoded by k141_29_53.
- H2O + Phosphonoacetaldehyde → Acetaldehyde + Phosphate in the cytosol. Phosphonoacetaldehyde hydrolase, encoded by k141_29_54.
Subsystem: Phosphonate and phosphinate metabolism

- 5-amino-1-(5-phospho-D-ribosyl)imidazole + 2 H+ → 4-Amino-5-hydroxymethyl-2-methylpyrimidine + Glycolaldehyde + Phosphate in the cytosol. 4 amino 5 hydroxymethyl 2 methylpyrimidine synthetase, encoded by k141_90_25.
- L-Cysteine + 1-deoxy-D-xylulose + Oxidized ferredoxin + L-Tyrosine → 4-Hydroxy-benzyl alcohol + 4-Methyl-5-(2-hydroxyethyl)-thiazole + CO2 + Reduced ferredoxin + H2O + 2 H+ + Ammonium + Pyruvate in the cytosol. Thiazole synthesis from xylulose, encoded by k141_90_26.
Subsystem: Thiamine metabolism

- 5-amino-1-(5-phospho-D-ribosyl)imidazole + H2O → 4-Amino-5-hydroxymethyl-2-methylpyrimidine + Glycolaldehyde + 0.5 O2 + Phosphate in the cytosol. 4 amino 5 hydroxymethyl 2 methylpyrimidine synthetase, encoded by k141_90_25.
- Dethiobiotin + 2 Sulfur → Biotin + Hydrogen sulfide in the cytosol. Biotin synthase (EC 2.8.1.6), encoded by k141_86_49.
Subsystem: Coenzymes and prosthetic groups

- O Acetyl L homoserine + Hydrogen sulfide → Acetate + L-Homocysteine + H+ in the cytosol. O-aceytlhomoserine thiol lyase, encoded by k141_134_20.
Subsystem: Amino acid metabolism: Cysteine and Methionine metabolism

- 5-amino-1-(5-phospho-D-ribosyl)imidazole + ATP + CO2 + H2O → 5-amino-1-(5-phospho-D-ribosyl)imidazole-4-carboxylate + ADP + 2 H+ + Phosphate in the cytosol. Phosphoribosylaminoimidazole carboxylase  ATP dependent, encoded by k141_82_54.
- ATP + Glycine + 5-Phospho-beta-D-ribosylamine ⇌ ADP + N1-(5-Phospho-D-ribosyl)glycinamide + H+ + Phosphate in the cytosol. Phosphoribosylamine---glycine ligase (EC 6.3.4.13), encoded by k141_4_212.
Subsystem: Purine metabolism (De novo)

- 5-amino-1-(5-phospho-D-ribosyl)imidazole + CO2 ⇌ 5-amino-1-(5-phospho-D-ribosyl)imidazole-4-carboxylate + H+ in the cytosol. Phosphoribosylaminoimidazole carboxylase (EC 4.1.1.21), encoded by k141_82_54 or (k141_82_54 and k141_86_43).
Subsystem: IMP Biosynthesis

- D-Glyceraldehyde + H+ + NADPH ⇌ Glycerol + NADP+ in the cytosol. Alcohol dehydrogenase  glycerol  NADP (EC 1.1.1.2, 1.1.1.21, 1.1.1.372, 1.1.1.72), encoded by k141_27_69 or k141_4_5.
- D-Glyceraldehyde + H2O + NAD+ → (R)-Glycerate + 2 H+ + NADH in the cytosol. D-Glyceraldehyde dehydrogenase (EC 1.2.1.3), encoded by k141_112_206.
Subsystem: Glycerolipid metabolism

- H+ + NADH + Propanal ⇌ NAD+ + 1-Propanol in the cytosol. Alcohol dehydrogenase Propanal (EC 1.1.1.1, 1.1.1.2, 1.1.1.202, 1.1.1.21, 1.1.1.51), encoded by k141_27_69 or k141_79_19.
Subsystem: 1 2 Propanediol Catabolism

- H2O + Indole 3 acetaldehyde + NAD+ → 2 H+ + Indole 3 acetate + NADH in the cytosol. Aldehyde dehydrogenase (indole-3-acetaldehyde, NAD) (EC 1.2.1.3), encoded by k141_112_206 or k141_115_31.
- 2-Oxoglutarate + L-Tryptophan ⇌ L-Glutamate + Indolepyruvate in the cytosol. Tryptophan transaminase (EC 2.6.1.27), encoded by k141_107_21 or k141_91_8.
Subsystem: Tryptophan metabolism

- Aminoacetaldehyde + H2O + NAD+ ⇌ Glycine + 2 H+ + NADH in the cytosol. Aminoacetaldehyde oxidation, encoded by k141_112_206.
- Adenosine 5'-phosphosulfate + Reduced thioredoxin → AMP + 2 H+ + Sulfite + Oxidized thioredoxin in the cytosol. Adenosine 5'-phosphosulfate reductase; (EC 1.8.4.10), encoded by k141_112_116 or k141_77_29 or k141_80_88.
Subsystem: Sulfur metabolism

- Chorismate + Ammonium → Anthranilate + H2O + H+ + Pyruvate in the cytosol. Anthranilate synthase 2 (EC 4.1.3.27), encoded by k141_10_32 or k141_10_33 or (k141_10_32 and k141_10_33).
- L-Arogenate → CO2 + H2O + L-Phenylalanine in the cytosol. L-Arogenate hydro-lyase (EC 4.2.1.51, 4.2.1.91), encoded by k141_57_50.
Subsystem: Phenylalanine, tyrosine and tryptophan biosynthesis

- L-Carnosine + H2O → Beta-Alanine + L-Histidine in the cytosol. Nalpha-(beta-alanyl)-L-histidine hydrolase IR, encoded by k141_77_32.
- Beta-Alanine + Pyruvate ⇌ L-Alanine + Malonate semialdehyde in the cytosol. B alanine pyruvate aminotransferase (EC 2.6.1.18), encoded by k141_86_50.
Subsystem: beta-Alanine metabolism

- L-Aspartate + H+ → L-Alanine + CO2 in the cytosol. Aspartate 4-decarboxylase (EC 4.1.1.12), encoded by k141_122_51.
Subsystem: Alanine, aspartate and glutamate metabolism

- Cellobiose + H2O → 2 D-Glucose in the periplasm. Beta glucosidase  periplasmic, encoded by k141_91_4.
Subsystem: Cell Envelope Biosynthesis, Cellulose Metabolism

- 3-Ureidoisobutyrate + H2O + 2 H+ → L-3-Amino-isobutanoate + CO2 + Ammonium in the cytosol. Beta ureidopropionase, no gene assigned.
Subsystem: Alternate Carbon and Nitrogen source, Nucleotide Metabolism

- Choline + NAD+ → Betaine aldehyde + H+ + NADH in the cytosol. Choline dehydrogenase (EC 1.1.1.1), encoded by k141_27_69.
Subsystem: Other Amino Acid Metabolism

- Choline + FAD → Betaine aldehyde + FADH2 in the cytosol. Choline dehydrogenase  FAD dependent (EC 1.1.99.1), encoded by k141_27_69.
Subsystem: Other function

- 2 Ferricytochrome c C42H52FeN8O6S2 [cytosol] + Reduced pyrroloquinoline-quinone [periplasm] → 2 Ferrocytochrome c C42H53FeN8O6S2 [cytosol] + Pyrroloquinoline-quinone [periplasm]. Cytochrome c reductase  pqq dependent, no gene assigned.
Subsystem: Aromatic Compounds Degradation, Phenylacetyl CoA Catabolom

- FAD + H2O + D-Methionine → 2-keto-4-methylthiobutyrate + FADH2 + Ammonium in the cytosol. D Amino acid dehydrogenase  D met, no gene assigned.
Subsystem: Alternate Carbon and Nitrogen source, D Amino acids Metabolism

- L-2,4-Diaminobutanoate + 2-Oxoglutarate + H+ ⇌ L-Aspartate 4-semialdehyde + L-Glutamate in the cytosol. DABA aminotransferase, no gene assigned.
Subsystem: Alternate Carbon and Nitrogen source, Ectoine Metabolism

- NADH + Orotate + H+ → (S)-Dihydroorotate + NAD+ in the cytosol. Dihydoorotic acid dehydrogenase (EC 1.3.1.14), encoded by k141_22_78.
Subsystem: Pyrimidine Biosynthesis

- 2,5-diketo-D-gluconate + H+ + NADPH → 2-Dehydro-D-gluconate + NADP+ in the cytosol. 2 5 diketo D gluconate reductase, no gene assigned.
- 2 5 Dioxopentanoate + H2O + NADP+ ⇌ 2-Oxoglutarate + 2 H+ + NADPH in the cytosol. Ketoglutarate semialdehyde dehydrogenase, no gene assigned.
Subsystem: Alternate Carbon, Ascorbate and Aldarate Metabolism

- 2,3-diketo-5-methylthio-1-phosphopentane + H2O → 1,2-Dihydroxy-5-(methylthio)pent-1-en-3-one + Phosphate in the cytosol. Enolase-phosphatase E1 (EC 3.1.3.77), no gene assigned.
Subsystem: Methionine Salvage

- FADH2 + Menaquinone 8 → FAD + Menaquinol 8 in the cytosol. Menaquinone:FAD oxidoreductase, encoded by k141_114_60 or (k141_114_59 and k141_114_60).
Subsystem: Energy Metabolism

- Formate + NAD+ → CO2 + NADH in the cytosol. Formate dehydrogenase (EC 1.2.1.2), encoded by k141_112_206 or k141_22_14.
Subsystem: Methane metabolism

- Flavin mononucleotide reduced C17H21N4O9P + Hexanesulfonate + O2 → FMN C17H19N4O9P + H2O + H+ + Hexanal + Sulfite in the cytosol. FMN dependent monooxygenase  hexanesulfonate, no gene assigned.
- Flavin mononucleotide reduced C17H21N4O9P + O2 + Taurine → Aminoacetaldehyde C2H5NO + FMN C17H19N4O9P + H2O + H+ + Sulfite in the cytosol. FMN dependent monooxygenase  taurine, no gene assigned.
Subsystem: Phosphate and sulfur

- Oxidized ferredoxin + Hydrogen → Reduced ferredoxin + 2 H+ in the cytosol. FNRR3, encoded by k141_123_4.
- 4.5 H+ [cytosol] + NADH [cytosol] + Ubiquinone-8 [cytosol] → 3.5 H+ [extracellular space] + NAD+ [cytosol] + Ubiquinol-8 [cytosol]. NADH dehydrogenase (ubiquinone-8 & 3.5 protons) (EC 1.6.5.3), encoded by k141_123_43.
Subsystem: Oxidoreduction of electron transfer metabolites

- Farnesyl diphosphate + Isopentenyl diphosphate → Geranylgeranyl diphosphate + Diphosphate in the cytosol. Farnesyltranstransferase (EC 2.5.1.29), encoded by k141_112_65 or k141_27_30 or k141_4_14.
Subsystem: Cholesterol metabolism

- Adenosyl cobinamide + GTP ⇌ Adenosyl cobinamide phosphate + GDP + H+ in the cytosol. GDOCBIK, encoded by k141_58_10.
Subsystem: Vitamin B12 and protoheme metabolism

- D-Glucarate [extracellular space] + H+ [extracellular space] → D-Glucarate [cytosol] + H+ [cytosol]. D-glucarate transport via proton symport, reversible, encoded by k141_112_201.
- 4-Aminobutanoate [cytosol] + L-Glutamate [extracellular space] ⇌ 4-Aminobutanoate [extracellular space] + L-Glutamate [cytosol]. 4-aminobutyrate/glutamate antiport, encoded by k141_107_57.
Subsystem: Putative Transporters

- Beta-1,3/1,4-glucan (Barley, n=4, Glc beta1->3,4 Glc) + 3 H2O → 4 D-Glucose in the cytosol. Glucan hydrolysis by beta-1,4- and beta-1,3 glucosidase, encoded by k141_91_4.
- Beta-1,3/1,4-glucan (Barley, n=6, Glc beta1->3,4 Glc) + 5 H2O → 6 D-Glucose in the cytosol. Glucan hydrolysis by beta-1,4- and beta-1,3 glucosidase, encoded by k141_91_4.
Subsystem: Glucan Metabolism

- Glyoxylate + H+ + NADH + Ammonium → Glycine + H2O + NAD+ in the cytosol. Gylcine dehydrogenase (deamidating), encoded by k141_74_34.
Subsystem: Photorespiration/Glyoxylate Degredation

- (R)-S-Lactoylglutathione ⇌ Reduced glutathione + Methylglyoxal in the cytosol. Glyoxalase I; Ni-dependent (EC 4.4.1.5), no gene assigned.
Subsystem: Calvin cycle/Pentose phosphate pathway

- 2 Reduced glutathione + Hydrogen peroxide → Oxidized glutathione + 2 H2O in the extracellular space. Glutathione peroxidase (EC 1.11.1.9), encoded by k141_38_11.
- 2 Reduced glutathione + Hydrogen peroxide → Oxidized glutathione + 2 H2O in the cytosol. Glutathione peridoxase (EC 1.11.1.9), encoded by k141_102_64 or k141_38_11.
Subsystem: Glutathione metabolism

- (3S)-3-Hydroxyadipyl-CoA → Hydrogen + 3-Oxoadipyl-CoA in the cytosol. 3-hydroxyadipyl-CoA dehydrogenase, encoded by k141_77_159.
Subsystem: Phenylacetyl-CoA pathway

- 2 H+ + Hydroxylamine + NADH ⇌ H2O + NAD+ + Ammonium in the cytosol. Hydroxylamine reductase (EC 1.7.1.10, 1.7.99.1), encoded by k141_29_28.
- Nitrate + Reduced thioredoxin → H2O + Nitrite + Oxidized thioredoxin in the cytosol. NTRARz, encoded by k141_102_64.
Subsystem: Nitrite metabolism

- All trans Hexaprenyl diphosphate + Isopentenyl diphosphate → All-trans-Heptaprenyl diphosphate + Diphosphate in the cytosol. Trans-hexaprenyltranstransferase (EC 2.5.1.-), encoded by k141_27_30.
Subsystem: Teichoic acid biosynthesis

- Mercaptopyruvate + Sulfite → Pyruvate + Thiosulfate in the cytosol. 3-Mercaptopyruvate:Cyanide Sulfurtransferase, no gene assigned.
Subsystem: Sulfite metabolism

- Isocitrate + NAD+ ⇌ 2-Oxoglutarate + CO2 + NADH in the cytosol. Isocitrate dehydrogenase (NAD) (EC 1.1.1.286, 1.1.1.41), encoded by k141_112_44.
Subsystem: Citrate cycle (TCA cycle)

- (S)-2-Aceto-2-hydroxybutanoate → (R)-3-Hydroxy-3-methyl-2-oxopentanoate in the cytosol. Ketol-acid reductoisomerase, encoded by k141_136_97.
- (R)-3-Hydroxy-3-methyl-2-oxopentanoate + H+ + NADPH → (R)-2,3-Dihydroxy-3-methylpentanoate + NADP+ in the cytosol. Ketol-acid reductoisomerase, (R)-2,3-Dihydroxy-3-methylpentanoate forming, encoded by k141_136_97.
Subsystem: Amino acid metabolism: Valine, Leucine and Isoleucine biosynthesis

- Acetyl-CoA + 20 H+ + 7 Malonyl CoA + 14 NADPH → 7 CO2 + 8 CoA + 6 H2O + Hexadecanoate (n-C16:0) + 14 NADP+ in the cytosol. B-ketoacyl synthetase (palmitate, n-C16:0) (EC 2.3.1.41, 2.3.1.85), encoded by (k141_123_84 and k141_4_165) or (k141_107_153 and k141_123_31 and k141_4_165) or (k141_107_153 and k141_123_31 and k141_123_84 and k141_4_165 and k141_97_91).
Subsystem: Fatty acid elongation

- H+ [extracellular space] + Potassium [cytosol] → H+ [cytosol] + Potassium [extracellular space]. Potassium transport out via proton antiport, encoded by k141_112_243.
- Zinc [extracellular space] → Zinc [cytosol]. Cation Diffusion Facilitator (Cdf) Tcdb:2.A.4.2.3, encoded by k141_102_65 or k141_134_29 or k141_22_22 or k141_4_204.
Subsystem: Channel-type facilitator

- H2O + Laminaribiose → 2 D-Glucose in the cytosol. Laminaribiase, encoded by k141_91_4.
Subsystem: Laminarine Metabolism

- ATP + (R)-3-Hydroxybutanoate + 2 L-Lysine + 2 NADP+ + 3.5 O2 + Octanoyl-CoA (n-C8:0CoA) + Salicylate + L-Serine → ADP + Carboxymycobactin T (R=8 carbon, final carbon is carboxyl group) + CO2 + CoA + 5 H2O + 2 H+ + 2 NADPH + Phosphate in the cytosol. MCBTS3, encoded by k141_107_153.
Subsystem: Membrane Metabolism

- H+ + NADPH + 0.5 O2 → H2O + NADP+ in the cytosol. Mehler reaction (EC 1.6.3.2), encoded by k141_112_11.
Subsystem: Photosynthesis

- 2-C-methyl-D-erythritol 4-phosphate + CTP + H+ → 4-(cytidine 5'-diphospho)-2-C-methyl-D-erythritol + Diphosphate in the cytosol. 2-C-methyl-D-erythritol 4-phosphate cytidylyltransferase, encoded by k141_88_15.
Subsystem: Cofactor and Prosthetic Group Biosynthesis, Terpenoid backbone biosynthesis

- H2O + 1D-myo-Inositol 1-phosphate → Myo-Inositol + Phosphate in the cytosol. Myo-inositol 1-phosphatase, encoded by k141_22_94.
- Phosphoenolpyruvate + UDP-N-acetyl-D-glucosamine → Phosphate + UDP-N-acetyl-3-O-(1-carboxyvinyl)-D-glucosamine in the cytosol. UDP-N-acetylglucosamine 1-carboxyvinyltransferase, encoded by k141_50_32.
Subsystem: Cell Wall/Membrane/Envelope Metabolism

- CoA + Malonate semialdehyde + NAD+ → Acetyl-CoA + CO2 + NADH in the cytosol. Methylmalonate-semialdehyde dehydrogenase (malonic semialdehyde) (EC 1.2.1.18, 1.2.1.27), encoded by k141_115_31.
Subsystem: Inositol Metabolism

- 2 H+ + 5,10-Methylenetetrahydrofolate + NADPH → 5-Methyltetrahydrofolate + NADP+ in the cytosol. 5, 10 methylenetetrahydrofolate reductase NADPH (EC 1.5.1.20), encoded by k141_136_66 or k141_78_24.
Subsystem: Cofactor biosynthesis: Folate biosynthesis

- 3 H+ [cytosol] + Menaquinone 6 [cytosol] + NADPH [cytosol] → 2 H+ [extracellular space] + Menaquinol 6 [cytosol] + NADP+ [cytosol]. NDH 1, encoded by k141_112_236 and k141_112_237 and k141_112_238 and k141_112_239 and k141_112_243 and k141_112_245.
Subsystem: Respiratory chain

- H+ + Ammonia ⇌ Ammonium in the cytosol. Ammomnium proton dissociation, spontaneous (no gene).
Subsystem: Other

- ATP + H2O → ADP + H+ + Phosphate in the cytosol. Nucleoside-triphosphatase (ATP) (EC 3.6.1.15, 3.6.1.3, 3.6.1.5, 3.6.1.8, 3.6.3.1, 3.6.3.10, 3.6.3.11, 3.6.3.12, 3.6.3.14, 3.6.3.15, 3.6.3.16, 3.6.3.17, 3.6.3.18, 3.6.3.19, 3.6.3.2, 3.6.3.20, 3.6.3.21, 3.6.3.22, 3.6.3.23, 3.6.3.24, 3.6.3.25, 3.6.3.26, 3.6.3.27, 3.6.3.28, 3.6.3.29, 3.6.3.3, 3.6.3.30, 3.6.3.31, 3.6.3.32, 3.6.3.33, 3.6.3.34, 3.6.3.35, 3.6.3.36, 3.6.3.37, 3.6.3.38, 3.6.3.39, 3.6.3.4, 3.6.3.40, 3.6.3.41, 3.6.3.42, 3.6.3.43, 3.6.3.44, 3.6.3.46, 3.6.3.47, 3.6.3.48, 3.6.3.49, 3.6.3.5, 3.6.3.50, 3.6.3.51, 3.6.3.52, 3.6.3.53, 3.6.3.54, 3.6.3.6, 3.6.3.7, 3.6.3.8, 3.6.3.9, 3.6.4.1, 3.6.4.10, 3.6.4.11, 3.6.4.12, 3.6.4.13, 3.6.4.2, 3.6.4.3, 3.6.4.4, 3.6.4.5, 3.6.4.6, 3.6.4.7, 3.6.4.8, 3.6.4.9), encoded by k141_112_136 or k141_77_45.
- ATP + H2O → ADP + H+ + Phosphate in the cytosol. ATP maintenance requirement (EC 3.6.1.15, 3.6.1.3, 3.6.1.5), no gene assigned.
Subsystem: Biomass and maintenance functions

- Dihydrosirohydrochlorin + NADP+ → H+ + NADPH + Sirohydrochlorin in the cytosol. PC2DHG, encoded by k141_78_9.
Subsystem: Porphyrin and chlorophyll metabolism

- S-Acetyldihydrolipoamide + CoA ⇌ Acetyl-CoA + Dihydrolipoamide in the cytosol. Pyruvate dehydrogenase (dihydrolipoamide) reversible (EC 2.3.1.12, 2.3.1.168), no gene assigned.
Subsystem: Gluconeogenesis

- L 1 Pyrroline 3 hydroxy 5 carboxylate + H2O + H+ ⇌ L 4 Hydroxyglutamate semialdehyde in the cytosol. PHCHGS, no gene assigned.
Subsystem: Glyoxylate Biosynthesis

- 47 GDP + Polyphosphate 50 → 47 GTP + Inorganic triphosphate in the cytosol. Polyphosphate utilization  GDP dependent, encoded by k141_29_37.
- 47 ATP + Inorganic triphosphate ⇌ 47 ADP + Polyphosphate 50 in the cytosol. Polyphosphate kinase  PolyP synthesis, encoded by k141_29_37.
Subsystem: Inorganic polyphosphates metabolism

- D-4'-Phosphopantothenate + ATP + L-Cysteine → N-((R)-4-Phosphopantothenoyl)-L-cysteine + AMP + H+ + Diphosphate in the cytosol. 4'-Phosphopantothenate:L-cysteine ligase (EC 6.3.2.5), encoded by k141_128_66.
Subsystem: CoA Biosynthesis

- Alpha-D-Ribose 5-phosphate + Uracil → H2O + Pseudouridine 5 phosphate in the cytosol. Pseudouridylate synthase, encoded by k141_88_86.
Subsystem: Translation

- 2 H+ + 2 Superoxide anion → Hydrogen peroxide + O2 in the cytosol. Superoxide dismutase (EC 1.15.1.1), encoded by k141_90_29.
Subsystem: ROS Detoxification

- D-Fructose 6-phosphate + UDPglucose → H+ + Sucrose 6-phosphate + UDP in the cytosol. Sucrose phosphate synthase (EC 2.4.1.14), encoded by k141_107_145.
Subsystem: Glycogen and sucrose metabolism

- Fumarate [extracellular space] + Succinate [cytosol] ⇌ Fumarate [cytosol] + Succinate [extracellular space]. Succinate:fumarate antiporter, encoded by k141_86_61.
Subsystem: FUM transport

- L-Cysteine + 1-deoxy-D-xylulose + L-Tyrosine → 4-Hydroxy-benzyl alcohol + 4-Methyl-5-(2-hydroxyethyl)-thiazole + CO2 + H2O + 2 H+ + Ammonium + Pyruvate in the cytosol. THZSN, encoded by k141_90_21.
Subsystem: Thiamin Biosynthesis

- H2O + UDP-N-acetyl-D-glucosamine ⇌ N-Acetyl-D-mannosamine + H+ + UDP in the cytosol. UDP-N-acetyl-D-glucosamine 2-epimerase (Hydrolysis) (EC 3.2.1.183, 5.1.3.14, 5.1.3.7), encoded by k141_107_86 or k141_63_6 or k141_77_91.
- UDP-N-acetyl-D-glucosamine ⇌ UDP-N-acetyl-D-galactosamine in the cytosol. UDP-N-acetylglucosamine 4-epimerase (EC 5.1.3.2, 5.1.3.7), encoded by k141_107_39 or k141_77_91.
Subsystem: Aminosugar metabolism